One subsystem of GCF_964245125.1 (pascalaldo/bigg_models_data), a genome-scale metabolic model of an organism or community that the file does not name: 4 reactions.
The model file names no subsystems; reactions are grouped by the subsystem or pathway that their identifiers have in BiGG, VMH, KEGG or MetaCyc, so a group may be only a fragment of its pathway.

Boundary reactions, cytosol, both ways: Biotin.
Boundary reactions, extracellular space, leaves the system: Hydroxylamine.
Boundary reactions, extracellular space, both ways: Thiamin; Trimethylamine.

Subsystem: Transport of unknown mechanism